Folate Metabolism in Saccharomyces cerevisiae S288C
Subsystem of Results_151006_Aerobic_0.25_iMM904_NADcorrected_1127_FTHFLm_g_m_n_c (tlawrence3/Tasmanian-Devil), a genome-scale metabolic model of Saccharomyces cerevisiae S288C. It holds 15 reactions and 12 genes.
The model file names no subsystems; reactions are grouped by the subsystem or pathway that their identifiers have in BiGG, VMH, KEGG or MetaCyc, so a group may be only a fragment of its pathway.

reaction | equation | compartment | EC | gene rule | PMID
Alkaline phosphatase  Dihydroneopterin | 2 Amino 4 hydroxy 6 erythro 1 2 3 trihydroxypropyl dihydropteridine triphosphate => Dihydroneopterin | cytosol | 3.1.3.1 | PHO8 [YDR481C] | -
Dihydroneopterin aldolase | Dihydroneopterin => 2 Amino 4 hydroxy 6 hydroxymethyl 7 8 dihydropteridine + Glycolaldehyde | mitochondrion | - | FOL1 [YNL256W] | -
Dihydropteroate synthase  mitochondrial | 2 Amino 4 hydroxy 6 hydroxymethyl 7 8 dihydropteridine + 4_Aminobenzoate => Dihydropteroate | mitochondrion | - | FOL1 [YNL256W] | -
2 amino 4 hydroxy 6 hydroxymethyldihydropteridine diphosphokinase  mitochondrial | 2 Amino 4 hydroxy 6 hydroxymethyl 7 8 dihydropteridine => 2 Amino 4 hydroxy 6 hydroxymethyl 7 8 dihydropteridine diphosphate | mitochondrion | - | FOL1 [YNL256W] | -
Dihydropteroate synthase  mitochondrial | 2 Amino 4 hydroxy 6 hydroxymethyl 7 8 dihydropteridine diphosphate + 4_Aminobenzoate => Dihydropteroate | mitochondrion | 2.5.1.15 | FOL1 [YNL256W] | -
Formate-tetrahydrofolate ligase | Formate + 5 6 7 8 Tetrahydrofolate => 10_Formyltetrahydrofolate | cytosol | 6.3.4.3 | ADE3 [YGR204W] | -
Methenyltetrahydrofolate cyclohydrolase | 5 10 Methenyltetrahydrofolate <=> 10_Formyltetrahydrofolate | cytosol | 1.5.1.15, 3.5.4.9 | ADE3 [YGR204W] | -
Formate tetrahydrofolate ligase  mitochondrial irreversible | Formate + 5 6 7 8 Tetrahydrofolate <=> 10_Formyltetrahydrofolate | mitochondrion | 6.3.4.3 | MIS1 [YBR084W] | -
Methenyltetrahydrifikate cyclohydrolase  mitochondrial | 5 10 Methenyltetrahydrofolate <=> 10_Formyltetrahydrofolate | mitochondrion | 1.5.1.15, 3.5.4.9 | MIS1 [YBR084W] | -
Methylenetetrahydrofolate dehydrogenase (NADP) | 5 10 Methylenetetrahydrofolate => 5 10 Methenyltetrahydrofolate | cytosol | 1.5.1.5 | ADE3 [YGR204W] | -
Methylenetetrahydrofolate dehydrogenase  NAD | 5 10 Methylenetetrahydrofolate => 5 10 Methenyltetrahydrofolate | cytosol | 1.5.1.15 | MTD1 [YKR080W] | -
Methylenetetrahydrofolate dehydrogenase  NADP   mitochondrial | 5 10 Methylenetetrahydrofolate <=> 5 10 Methenyltetrahydrofolate | mitochondrion | 1.5.1.5 | MIS1 [YBR084W] | -
Tetrahydrofolate aminomethyltransferase  mitochondrial | 5 10 Methenyltetrahydrofolate => 5_Formyltetrahydrofolate | mitochondrion | 2.1.2.10 | GCV1 [YDR019C] and GCV2 [YMR189W] and GCV3 [YAL044C] and (PDB1 [YBR221C] and PDA1 [YER178W]) | -
5 formethyltetrahydrofolate cyclo ligase  mitochondrial | 5_Formyltetrahydrofolate => 5 10 Methenyltetrahydrofolate | mitochondrion | 6.3.3.2 | - | -
5 10 methylenetetrahydrofolatereductase  NADPH | 5 10 Methylenetetrahydrofolate => 5_Methyltetrahydrofolate | cytosol | 1.5.1.20 | MET12 [YPL023C] or MET13 [YGL125W] | -

Genes: PHO8, FOL1, ADE3, MIS1, MTD1, MET12, MET13, GCV1, GCV2, GCV3, PDB1, PDA1